kaleta_new (LewisLabUCSD/celegans_reconciliation): pentose phosphate pathway
Organism: Caenorhabditis elegans
23 reactions and 10 genes.

1. GND m (R_GND_m), EC 1.1.1.44
   6-Phospho-D-gluconate + NADP+ ⇌ CO2 + D-ribulose-5-phosphate + NADPH  (mitochondrion)
   Genes: T25B9.9 [WBGene00012015]
   Note: Synonyms: none
proteins: T25B9.9
citations:

2. Ribose 5-phosphate epimerase (R_RPI_m), EC 5.3.1.6
   alpha-D-Ribose 5-phosphate ⇌ D-ribulose-5-phosphate  (mitochondrion)
   Genes: rpia-1 [WBGene00015101]
   Evidence: PMID 18383023
   Note: Synonyms: 5-phosphoribose isomerase, D-ribose-5-phosphate ketol-isomerase, Ribose phosphate isomerase, Ribose 5-phosphate isomerase,                          Phosphoriboisomerase, Phosphopentoseisomerase,
proteins: B0280.3
citations:

3. GND2 m (R_GND2_m), EC 1.1.1.44
   6-Phospho-D-gluconate + NAD+ ⇌ CO2 + D-ribulose-5-phosphate + NADH  (mitochondrion)
   Genes: T25B9.9 [WBGene00012015]
   Note: Synonyms: none
proteins: T25B9.9
citations:

4. Xylulokinase (R_XYLULOKIN_RXN_c), EC 2.7.1.17
   D-xylulose + ATP ⇌ D-xylulose-5-phosphate + 2 H+ + ADP  (cytosol)
   Genes: R08D7.7 [WBGene00011147]
   Note: Synonyms: Xylulose kinase
proteins: R08D7.7
citations:

5. Transketolase (R_TKT1_c), EC 2.2.1.1
   Sedoheptulose 7-phosphate + Glyceraldehyde 3-phosphate ⇌ D-xylulose-5-phosphate + alpha-D-Ribose 5-phosphate  (cytosol)
   Genes: (bckd-1A [WBGene00012713]) or (tkt-1 [WBGene00008506])
   Evidence: PMID 19381582, 18383023
   Note: Synonyms: Glycoaldehyde transferase,
proteins: MONOMER909-2525, F01G10.1
citations:

6. Ribose 5-phosphate epimerase (R_RPI_c), EC 5.3.1.6
   alpha-D-Ribose 5-phosphate ⇌ D-ribulose-5-phosphate  (cytosol)
   Genes: rpia-1 [WBGene00015101]
   Evidence: PMID 18383023
   Note: Synonyms: 5-phosphoribose isomerase, D-ribose-5-phosphate ketol-isomerase, Ribose phosphate isomerase, Ribose 5-phosphate isomerase,                          Phosphoriboisomerase, Phosphopentoseisomerase,
proteins: B0280.3
citations:

7. GND c (R_GND_c), EC 1.1.1.44
   6-Phospho-D-gluconate + NADP+ ⇌ CO2 + D-ribulose-5-phosphate + NADPH  (cytosol)
   Genes: (T25B9.9 [WBGene00012015]) or (T25B9.9 [WBGene00012015]) or (T25B9.9 [WBGene00012015])
   Note: Synonyms: none
proteins: T25B9.9
citations:

8. GND2 c (R_GND2_c), EC 1.1.1.44
   6-Phospho-D-gluconate + NAD+ ⇌ CO2 + D-ribulose-5-phosphate + NADH  (cytosol)
   Genes: (T25B9.9 [WBGene00012015]) or (T25B9.9 [WBGene00012015]) or (T25B9.9 [WBGene00012015])
   Note: Synonyms: none
proteins: T25B9.9
citations:

9. ribulose phosphate 3-epimerase (R_RPE_c), EC 5.1.3.1
   D-ribulose-5-phosphate ⇌ D-xylulose-5-phosphate  (cytosol)
   Genes: F08F8.7 [WBGene00017272]
   Note: Synonyms: RIBULOSE-5-PHOSPHATE-3-EPIMERASE, D-xylulose-5-phosphate 3-epimerase, Xylulose phosphate 3-epimerase, D-ribulose-5-phosphate                              epimerase, D-ribulose phosphate-3-epimerase, Pentose-5-phosphate 3-epimerase, Erythrose-4-phosphate epimerase, phosphoribulose epimerase,                          pentose phosphate epimerase, D-ribulose-5-phosphate 3-epimerase
proteins: F08F8.7
citations:

10. D-Fructose 6-phosphate:D-glyceraldehyde-3-phosphate glycolaldehyde transferase (R_TKT2_c), EC 2.2.1.1
   D-Erythrose 4-phosphate + D-xylulose-5-phosphate ⇌ D-Fructose 6-phosphate + Glyceraldehyde 3-phosphate  (cytosol)
   Genes: (bckd-1A [WBGene00012713]) or (tkt-1 [WBGene00008506])
   Evidence: PMID 19381582, 18383023
   Note: Synonyms: none
proteins: MONOMER909-2525, F01G10.1
citations:

11. Transaldolase (R_TALA_c), EC 2.2.1.2
   Sedoheptulose 7-phosphate + Glyceraldehyde 3-phosphate ⇌ D-Erythrose 4-phosphate + D-Fructose 6-phosphate  (cytosol)
   Genes: tald-1 [WBGene00021286]
   Note: Synonyms: Glycerone transferase, Dihydroxyacetone transferase,
proteins: MONOMER909-2329
citations:

12. Xylulokinase (R_XYLULOKIN_RXN_n), EC 2.7.1.17
   D-xylulose + ATP ⇌ D-xylulose-5-phosphate + 2 H+ + ADP  (nucleus)
   Genes: R08D7.7 [WBGene00011147]
   Note: Synonyms: Xylulose kinase
proteins: R08D7.7
citations:

13. Transketolase (R_TKT1_n), EC 2.2.1.1
   Sedoheptulose 7-phosphate + Glyceraldehyde 3-phosphate ⇌ D-xylulose-5-phosphate + alpha-D-Ribose 5-phosphate  (nucleus)
   Genes: tkt-1 [WBGene00008506]
   Evidence: PMID 19381582, 18383023
   Note: Synonyms: Glycoaldehyde transferase,
proteins: F01G10.1
citations:

14. D-Fructose 6-phosphate:D-glyceraldehyde-3-phosphate glycolaldehyde transferase (R_TKT2_n), EC 2.2.1.1
   D-Erythrose 4-phosphate + D-xylulose-5-phosphate ⇌ D-Fructose 6-phosphate + Glyceraldehyde 3-phosphate  (nucleus)
   Genes: tkt-1 [WBGene00008506]
   Evidence: PMID 19381582, 18383023
   Note: Synonyms: none
proteins: F01G10.1
citations:

15. Transaldolase (R_TALA_n), EC 2.2.1.2
   Sedoheptulose 7-phosphate + Glyceraldehyde 3-phosphate ⇌ D-Erythrose 4-phosphate + D-Fructose 6-phosphate  (nucleus)
   Genes: tald-1 [WBGene00021286]
   Note: Synonyms: Glycerone transferase, Dihydroxyacetone transferase,
proteins: MONOMER909-2329
citations:

16. Ribokinase (R_RIBOKIN_RXN_m), EC 2.7.1.15
   ATP + D-ribose → alpha-D-Ribose 5-phosphate + 2 H+ + ADP  (mitochondrion)
   Genes: F07A11.5 [WBGene00008548]
   Note: Synonyms: none
proteins: F07A11.5
citations:

17. Transketolase (R_TKT1_m), EC 2.2.1.1
   Sedoheptulose 7-phosphate + Glyceraldehyde 3-phosphate ⇌ D-xylulose-5-phosphate + alpha-D-Ribose 5-phosphate  (mitochondrion)
   Genes: bckd-1A [WBGene00012713]
   Note: Synonyms: Glycoaldehyde transferase,
proteins: MONOMER909-2525
citations:

18. D-Fructose 6-phosphate:D-glyceraldehyde-3-phosphate glycolaldehyde transferase (R_TKT2_m), EC 2.2.1.1
   D-Erythrose 4-phosphate + D-xylulose-5-phosphate ⇌ D-Fructose 6-phosphate + Glyceraldehyde 3-phosphate  (mitochondrion)
   Genes: bckd-1A [WBGene00012713]
   Note: Synonyms: none
proteins: MONOMER909-2525
citations:

19. Transaldolase (R_TALA_m), EC 2.2.1.2
   Sedoheptulose 7-phosphate + Glyceraldehyde 3-phosphate ⇌ D-Erythrose 4-phosphate + D-Fructose 6-phosphate  (mitochondrion)
   Genes: tald-1 [WBGene00021286]
   Note: Synonyms: Glycerone transferase, Dihydroxyacetone transferase,
proteins: MONOMER909-2329
citations:

20. Glucose-6-phosphate 1-dehydrogenase (R_G6PDH2r_c), EC 1.1.1.49
   Beta-D-glucose-6-phosphate + NADP+ ⇌ 6-phospho-D-glucono-1,5-lactone + H+ + NADPH  (cytosol)
   Genes: gspd-1 [WBGene00007108]
   Note: Synonyms: G6PD
proteins: B0035.5
citations:

21. 6-phosphogluconolactonase (R_PGL_c), EC 3.1.1.31
   H2O + 6-phospho-D-glucono-1,5-lactone ⇌ 6-Phospho-D-gluconate + H+  (cytosol)
   Genes: Y57G11C.3 [WBGene00013301]
   Note: Synonyms: none
proteins: MONOMER909-1800
citations:

22. Ribokinase (R_RIBOKIN_RXN_c), EC 2.7.1.15
   ATP + D-ribose → alpha-D-Ribose 5-phosphate + 2 H+ + ADP  (cytosol)
   Genes: F07A11.5 [WBGene00008548]
   Note: Synonyms: none
proteins: F07A11.5
citations:

23. Glucose-6-phosphate 1-dehydrogenase (R_G6PDH2r_n), EC 1.1.1.49
   Beta-D-glucose-6-phosphate + NADP+ ⇌ 6-phospho-D-glucono-1,5-lactone + H+ + NADPH  (nucleus)
   Genes: gspd-1 [WBGene00007108]
   Note: Synonyms: G6PD
proteins: B0035.5
citations: